Alternate Carbon Metabolism in Pseudomonas stutzeri 28a24
Subsystem of EMBL GEMs Pseudomonas stutzeri 28a24, a genome-scale metabolic model of Pseudomonas stutzeri 28a24. It holds 103 reactions and 87 genes.
The model file names no subsystems; reactions are grouped by the subsystem or pathway that their identifiers have in BiGG, VMH, KEGG or MetaCyc, so a group may be only a fragment of its pathway.

- H+ + NADH + 2-Dehydro-D-gluconate => D-Gluconate + NAD+ in the cytosol. 2-dehydro-D-gluconate reductase (NADH), encoded by WP_025241747.1 or WP_025241828.1.
- 5-Dehydro-D-gluconate + H+ + NADPH <=> D-Gluconate + NADP+ in the cytosol. 5-dehydro-D-gluconate reductase (EC 1.1.1.69), encoded by WP_025242559.1.
- ATP + D-Gluconate => 6-Phospho-D-gluconate + ADP + H+ in the cytosol. Gluconokinase (EC 2.7.1.12), encoded by WP_025240426.1 or WP_038622988.1.
- H+ + NADPH + 2-Dehydro-D-gluconate => D-Gluconate + NADP+ in the cytosol. 2-dehydro-D-gluconate reductase (NADPH) (EC 1.1.1.215), encoded by WP_025241747.1 or WP_025241828.1.
- 3-hydroxycinnamic acid + H+ + NADH + O2 => 2,3-dihydroxicinnamic acid + H2O + NAD+ in the cytosol. 3-hydroxycinnamate hydroxylase (EC 1.14.13.127), encoded by WP_025240531.1.
- 2,3-dihydroxicinnamic acid + O2 => H+ + 2-hydroxy-6-ketononatrienedioate in the cytosol. 2,3-dihydroxycinnamate 1,2-dioxygenase (EC 1.13.11.16), no gene assigned.
- H2O + 2-hydroxy-6-ketononatrienedioate => Fumarate + H+ + 2-Oxopent-4-enoate in the cytosol. 2-hydroxy-6-ketononotrienedioate hydrolase (EC 3.7.1.14), encoded by WP_025241396.1 or WP_025242660.1.
- H2O + 2-Oxopent-4-enoate => 4-Hydroxy-2-oxopentanoate in the cytosol. 2-oxopent-4-enoate hydratase (EC 4.2.1.80), encoded by WP_080689985.1.
- 4-Hydroxy-2-oxopentanoate => Acetaldehyde + Pyruvate in the cytosol. 4-hydroxy-2-oxopentanoate aldolase (EC 4.1.3.39), encoded by WP_025243271.1.
- Acetaldehyde + H2O + NAD+ => Acetate + 2 H+ + NADH in the cytosol. Aldehyde dehydrogenase (acetaldehyde, NAD) (EC 1.2.1.5), encoded by WP_025240547.1 or WP_025241824.1 or WP_025241912.1 or WP_025243097.1.
- Methylisocitrate <=> Pyruvate + Succinate in the cytosol. Methylisocitrate lyase (EC 4.1.3.30), encoded by WP_025241431.1 or WP_025243016.1 or WP_025243187.1.
- Propanoyl-CoA + Succinate => Propionate (n-C3:0) + Succinyl-CoA in the cytosol. Propanoyl-CoA: succinate CoA-transferase (EC 2.8.3.1), encoded by WP_025241075.1.
- ATP + CoA + Propionate (n-C3:0) => ADP + Phosphate + Propanoyl-CoA in the cytosol. Acetate-CoA ligase (ADP-forming) (EC 6.2.1.13), no gene assigned.
- H2O + Oxaloacetate + Propanoyl-CoA => 2-Methylcitrate + CoA + H+ in the cytosol. 2-methylcitrate synthase (EC 2.3.3.5), encoded by WP_025241432.1.
- 2-Methylcitrate => Cis-2-Methylaconitate + H2O in the cytosol. 2-methylcitrate dehydratase (EC 4.2.1.79), no gene assigned.
- Cis-2-Methylaconitate + H2O <=> Methylisocitrate in the cytosol. 2-methylisocitrate dehydratase (EC 4.2.1.99), encoded by WP_025241349.1 or WP_025241433.1.
- Phosphate + Propanoyl-CoA => CoA + Propanoyl phosphate in the cytosol. Phosphate acetyltransferase (EC 2.3.1.8), no gene assigned.
- ADP + Propanoyl phosphate <=> ATP + Propionate (n-C3:0) in the cytosol. Propionate kinase (EC 2.7.2.15), encoded by WP_025240651.1 or WP_025242828.1.
- Succinyl-CoA => (R)-Methylmalonyl-CoA in the cytosol. Methylmalonyl-CoA mutase (EC 5.4.99.2), no gene assigned.
- (R)-Methylmalonyl-CoA <=> (S)-Methylmalonyl-CoA in the cytosol. Methylmalonyl-CoA epimerase (EC 5.1.99.1), encoded by WP_025241748.1.
- H+ + (S)-Methylmalonyl-CoA => CO2 + Propanoyl-CoA in the cytosol. Methylmalonyl-CoA decarboxylase (EC 4.1.1.9), no gene assigned.
- 3-(3-hydroxy-phenyl)propionate + H+ + NADH + O2 => 3-(2,3-Dihydroxyphenyl)propanoate + H2O + NAD+ in the cytosol. 3-(3-hydroxy-phenyl)propionate hydroxylase (EC 1.14.13.127), encoded by WP_025240531.1.
- 3-(2,3-Dihydroxyphenyl)propanoate + O2 => H+ + 2-Hydroxy-6-oxonona-2,4-diene-1,9-dioate in the cytosol. 2,3-dihydroxypheylpropionate 1,2-dioxygenase (EC 1.13.11.16), no gene assigned.
- H2O + 2-Hydroxy-6-oxonona-2,4-diene-1,9-dioate => H+ + 2-Oxopent-4-enoate + Succinate in the cytosol. 2-hydroxy-6-ketonona-2,4-dienedioic acid hydrolase (EC 3.7.1.14), encoded by WP_025241396.1 or WP_025242660.1.
- D-Ribulose 5-phosphate <=> D-Arabinose 5-phosphate in the cytosol. Arabinose-5-phosphate isomerase (EC 5.3.1.13), encoded by WP_025242919.1.
- 1,4-alpha-D-glucan => Maltohexaose in the cytosol. Alpha-amylase, encoded by WP_025242830.1.
- Maltose + Maltohexaose => D-Glucose + Maltoheptaose in the cytosol. Amylomaltase (maltohexaose) (EC 2.4.1.25), encoded by WP_025241860.1.
- H2O + Maltoheptaose => D-Glucose + Maltohexaose in the cytosol. Maltodextrin glucosidase (maltoheptaose) (EC 3.2.1.20), encoded by WP_025240153.1.
- H2O + Maltohexaose => D-Glucose + Maltopentaose in the cytosol. Maltodextrin glucosidase (maltohexaose) (EC 3.2.1.20), encoded by WP_025240153.1.
- Maltose + Maltopentaose => D-Glucose + Maltohexaose in the cytosol. Amylomaltase (maltopentaose) (EC 2.4.1.25), encoded by WP_025241860.1.
- Maltohexaose => Maltotetraosyltrehalose in the cytosol. Maltooligosyltrehalose synthase (maltohexaose), encoded by WP_025241861.1.
- H2O + Maltotetraosyltrehalose => Maltotetraose + Trehalose in the cytosol. Maltooligosyltrehalose trehalohydrolase (maltotetraosyltrehalose), encoded by WP_025241859.1.
- Maltose + Maltotetraose => D-Glucose + Maltopentaose in the cytosol. Amylomaltase (maltotetraose) (EC 2.4.1.25), encoded by WP_025241860.1.
- H2O + Maltopentaose => D-Glucose + Maltotetraose in the cytosol. Maltodextrin glucosidase (maltopentaose) (EC 3.2.1.74), encoded by WP_025240153.1.
- H2O + Maltotetraose => D-Glucose + Maltotriose in the cytosol. Maltodextrin glucosidase (maltotetraose), encoded by WP_025240153.1.
- Maltose + Maltotriose => D-Glucose + Maltotetraose in the cytosol. Amylomaltase (maltotriose) (EC 2.4.1.25), encoded by WP_025241860.1.
- Maltotetraose => Maltosyltrehalose in the cytosol. Maltooligosyltrehalose synthase (maltotetraose), encoded by WP_025241861.1.
- H2O + Maltosyltrehalose => Maltose + Trehalose in the cytosol. Maltooligosyltrehalose trehalohydrolase (maltosyltrehalose), encoded by WP_025241859.1.
- Trehalose <=> Maltose in the cytosol. Maltose trehalose isomerase (EC 5.4.99.16), encoded by WP_025240152.1 or WP_025241874.1.
- H2O + Trehalose => 2 D-Glucose in the cytosol. Alpha,alpha-trehalase (EC 3.2.1.28), encoded by WP_025243340.1.
- H2O + Maltotriose => D-Glucose + Maltose in the cytosol. Maltodextrin glucosidase (maltotriose) (EC 3.2.1.20), encoded by WP_025240153.1.
- Maltopentaose => Maltotriosyltrehalose in the cytosol. Maltooligosyltrehalose synthase (maltopentaose), encoded by WP_025241861.1.
- H2O + Maltotriosyltrehalose => Maltotriose + Trehalose in the cytosol. Maltooligosyltrehalose trehalohydrolase (maltotriosyltrehalose), encoded by WP_025241859.1.
- Maltoheptaose => Maltopentaosyltrehalose in the cytosol. Maltooligosyltrehalose synthase (maltoheptaose), encoded by WP_025241861.1.
- H2O + Maltopentaosyltrehalose => Maltopentaose + Trehalose in the cytosol. Maltooligosyltrehalose trehalohydrolase (maltopentaosyltrehalose), encoded by WP_025241859.1.
- 1,4-alpha-D-glucan => Maltohexaose in the periplasm. Alpha-amylase (periplasm), encoded by WP_025241123.1.
- N-acetylmuramate 6-phosphate + H2O => N-Acetyl-D-glucosamine 6-phosphate + D-Lactate in the cytosol. N-acetylmuramate 6-phosphate hydrolase (EC 4.2.1.126), no gene assigned.
- D-Glyceraldehyde + H+ + NADH <=> Glycerol + NAD+ in the cytosol. Alcohol dehydrogenase (glycerol) (EC 1.1.1.72), encoded by WP_025240943.1 or WP_025243572.1.
- ATP + Glycerol => ADP + Glycerol 3-phosphate + H+ in the cytosol. Glycerol kinase (EC 2.7.1.30), encoded by WP_025242527.1.
- Glycerol 3-phosphate + NADP+ <=> Dihydroxyacetone phosphate + H+ + NADPH in the cytosol. Glycerol-3-phosphate dehydrogenase (NADP) (EC 1.1.1.94), encoded by WP_025241391.1.
- NAD+ + Butanol <=> Butanal + H+ + NADH in the cytosol. Alcohol dehydrogenase (butanol) (EC 1.1.1, 1.1.1.-), encoded by WP_025243572.1.
- Butanal + H2O + NAD+ => Butyrate (n-C4:0) + 2 H+ + NADH in the cytosol. Aldehyde dehydrogenase (butanal, NAD), encoded by WP_025241912.1.
- D Arabinose <=> D-Ribulose in the cytosol. L-fucose isomerase (EC 5.3.1.3), encoded by WP_025240887.1.
- H2O + Cyclic diguanosine monophosphate => H+ + 5-Phosphoguanylyl(3->5)guanosine in the cytosol. 3,5-cyclic-nucleotide phosphodiesterase, encoded by WP_025239912.1 or WP_025239923.1 or WP_025240117.1 or WP_025241579.1 or WP_025241925.1 or WP_025242312.1 or WP_080689965.1.
- Diacetylchitobiose-6-phosphate + H2O => N-Acetyl-D-glucosamine + N-Acetyl-D-glucosamine 6-phosphate in the cytosol. Diacetylchitobiose-6-phosphate hydrolase, no gene assigned.
- D-tartrate => H2O + Oxaloacetate in the cytosol. D(-)-tartrate dehydratase (EC 4.2.1.81), encoded by WP_080689997.1.
- H2O + Sucrose 6-phosphate => D-Fructose + D-Glucose 6-phosphate in the cytosol. Beta-fructofuranosidase (EC 3.2.1.26), no gene assigned.
- ATP + D-Fructose => ADP + D-Fructose 6-phosphate + H+ in the cytosol. Hexokinase (D-fructose:ATP) (EC 2.7.1.4), encoded by WP_025242012.1.
- NAD+ + D-Sorbitol 6-phosphate <=> D-Fructose 6-phosphate + H+ + NADH in the cytosol. Sorbitol-6-phosphate dehydrogenase (EC 1.1.1.140), encoded by WP_025242682.1.
- D-Glucose 1-phosphate <=> D-Glucose 6-phosphate in the cytosol. Phosphoglucomutase (EC 5.4.2.5), encoded by WP_025241689.1.
- D-Glucose 6-phosphate + UDPglucose => H+ + Alpha,alpha'-Trehalose 6-phosphate + UDP in the cytosol. Alpha,alpha-trehalose-phosphate synthase (UDP-forming) (EC 2.4.1.15), encoded by WP_038623073.1.
- H2O + Alpha,alpha'-Trehalose 6-phosphate => D-Glucose 6-phosphate + D-Glucose in the cytosol. Trehalose-6-phosphate hydrolase (EC 3.2.1.93), encoded by WP_025241875.1.
- H2O + Alpha,alpha'-Trehalose 6-phosphate => Phosphate + Trehalose in the cytosol. Trehalose-phosphatase (EC 3.1.3.12), encoded by WP_025240651.1 or WP_025242828.1 or WP_038623073.1.
- ATP + D-Fructose 1-phosphate => ADP + D-Fructose 1,6-bisphosphate + H+ in the cytosol. Fructose-1-phosphate kinase (EC 2.7.1.56), encoded by WP_025242988.1.
- Glycerol 2-phosphate + H2O => Glycerol + Phosphate in the cytosol. Glycerol-2-phosphate phosphatase (EC 3.1.3.19), encoded by WP_025242617.1.
- D-Galactarate => 5-Dehydro-4-deoxy-D-glucarate + H2O in the cytosol. Galactarate dehydratase (EC 4.2.1.42), encoded by WP_025241826.1.
- 5-Dehydro-4-deoxy-D-glucarate => 2-Hydroxy-3-oxopropanoate + Pyruvate in the cytosol. 5-dehydro-4-deoxyglucarate aldolase (EC 4.1.2.20), no gene assigned.
- Hydroxypyruvate <=> 2-Hydroxy-3-oxopropanoate in the cytosol. Hydroxypyruvate isomerase (EC 5.3.1.22), encoded by WP_025240810.1 or WP_025242712.1.
- 2-Hydroxy-3-oxopropanoate + H+ + NADH <=> (R)-Glycerate + NAD+ in the cytosol. Tartronate semialdehyde reductase (EC 1.1.1.60), encoded by WP_025240809.1 or WP_025242713.1.
- Beta D-Galactose => D-Galactose in the periplasm. Aldose-1-epimerase (EC 5.1.3.3), encoded by WP_025240693.1.
- D-Glucarate => 5-Dehydro-4-deoxy-D-glucarate + H2O in the cytosol. Glucarate dehydratase (EC 4.2.1.40), encoded by WP_025241822.1 or WP_025241825.1.
- H+ + Hydroxypyruvate + NADH => (R)-Glycerate + NAD+ in the cytosol. Hydroxypyruvate reductase (NADH) (EC 1.1.1.81), encoded by WP_025240641.1 or WP_025241089.1 or WP_025241747.1 or WP_025241828.1 or WP_025242554.1.
- H+ + Hydroxypyruvate + NADPH => (R)-Glycerate + NADP+ in the cytosol. Hydroxypyruvate reductase (NADPH) (EC 1.1.1.81), encoded by WP_025241747.1 or WP_025241828.1 or WP_025242554.1.
- H2O + Lactose => D-Galactose + D-Glucose in the cytosol. B-galactosidase (EC 3.2.1.23), encoded by WP_025242434.1.
- ATP + D-Galactose <=> ADP + Alpha-D-Galactose 1-phosphate + H+ in the cytosol. Galactokinase (EC 2.7.1.6), no gene assigned.
- Alpha-D-Galactose 1-phosphate + UDPglucose <=> D-Glucose 1-phosphate + UDPgalactose in the cytosol. UDPglucose--hexose-1-phosphate uridylyltransferase (EC 2.7.7.12), no gene assigned.
- UDPglucose <=> UDPgalactose in the cytosol. UDPglucose 4-epimerase (EC 5.1.3.2), encoded by WP_025239816.1 or WP_025240361.1 or WP_025241815.1.
- H2O + Lactose => D-Galactose + D-Glucose in the periplasm. B-galactosidase (EC 3.2.1.23), encoded by WP_025242434.1.
- H2O + L-Lactaldehyde + NAD+ => 2 H+ + L-Lactate + NADH in the cytosol. Lactaldehyde dehydrogenase (EC 1.2.1.22), encoded by WP_025240547.1 or WP_025240943.1 or WP_025241536.1 or WP_025241912.1.
- H+ + L-Lactaldehyde + NADH <=> (S)-Propane-1,2-diol + NAD+ in the cytosol. Lacaldehyde reductase (S-propane-1,2-diol forming) (EC 1.1.1.77), encoded by WP_025240156.1.
- D-Malate + NAD+ => CO2 + NADH + Pyruvate in the cytosol. Malate decarboxylating oxidoreductase (decarboxylating) (EC 1.1.1.83), no gene assigned.
- D-Mannonate + NAD+ <=> D-Fructuronate + H+ + NADH in the cytosol. Mannonate oxidoreductase (EC 1.1.1.57), encoded by WP_025242018.1.
- D-Mannonate => 2-Dehydro-3-deoxy-D-gluconate + H2O in the cytosol. D-mannonate hydrolyase (EC 4.2.1.8), no gene assigned.
- H+ + NADPH + O2 + Phenylacetyl-CoA => H2O + NADP+ + Ring 1,2-epoxyphenylacetyl-CoA in the cytosol. Ring 1,2-phenylacetyl-CoA epoxidase (NADPH), no gene assigned.
- Ring 1,2-epoxyphenylacetyl-CoA <=> 2-oxepin-2(3H)-ylideneacetyl-CoA in the cytosol. Ring 1,2-epoxyphenylacetyl-CoA isomerase (oxepin-CoA forming), no gene assigned.
- 2-oxepin-2(3H)-ylideneacetyl-CoA + 2 H2O + NADP+ => 3-oxo-5,6-dehydrosuberyl-CoA + 2 H+ + NADPH in the cytosol. Oxepin-CoA hydrolase/ 3-oxo-5,6-dehydrosuberyl-CoA semialdehyde dehydrogenase (NADP+), encoded by WP_025243230.1.
- 3-oxo-5,6-dehydrosuberyl-CoA + CoA => 2,3-dehydroadipyl-CoA + Acetyl-CoA in the cytosol. 3-oxo-5,6-dehydrosuberyl-CoA thiolase (EC 2.3.1.223), no gene assigned.
- 2,3-dehydroadipyl-CoA + H2O <=> (3S)-3-Hydroxyadipyl-CoA in the cytosol. 2,3-dehydroadipyl-CoA hydratase (EC 4.2.1.17), encoded by WP_025241741.1 or WP_025243574.1.
- (3S)-3-Hydroxyadipyl-CoA + NAD+ <=> H+ + NADH + 3-Oxoadipyl-CoA in the cytosol. 3-hydroxyadipyl-CoA dehydrogenase (NAD+) (EC 1.1.1.35), encoded by WP_025240138.1.
- 2-Phosphoglycolate + H2O => Glycolate + Phosphate in the cytosol. Phosphoglycolate phosphatase (EC 3.1.3.18), encoded by WP_025239830.1 or WP_025240283.1 or WP_025241012.1 or WP_025241502.1.
- D-Mannose 1-phosphate <=> D-Mannose 6-phosphate in the cytosol. Phosphomannomutase (EC 5.4.2.8), encoded by WP_025240132.1.
- ATP + D-Ribose => ADP + H+ + Alpha-D-Ribose 5-phosphate in the cytosol. Ribokinase (EC 2.7.1.15), encoded by WP_025240030.1.
- H2O + Sucrose => D-Fructose + D-Glucose in the cytosol. Sucrose hydrolyzing enzyme (EC 3.2.1.48), encoded by WP_025240153.1.
- 2-Oxoglutarate + O2 + Taurine => Aminoacetaldehyde + CO2 + H+ + Sulfite + Succinate in the cytosol. Taurine dioxygenase (EC 1.14.11.17), no gene assigned.
- (S)-3-Methyl-2-oxopentanoate + CoA + Ferredoxin (oxidized form 4:2) <=> CO2 + H+ + 2-Methylbutanoyl-CoA + Ferredoxin (reduced form 4:2) in the cytosol. 3-methyl-2-oxopentanoate dehydrogenase (ferredoxin), no gene assigned.
- D-Xylose <=> D-Xylulose in the cytosol. Xylose isomerase (EC 5.3.1.5), no gene assigned.
- ATP + D-Xylulose => ADP + H+ + D-Xylulose 5-phosphate in the cytosol. Xylulokinase (EC 2.7.1.17), encoded by WP_025242019.1.
- Formyl-CoA + Oxalate <=> Formate + Oxalyl-CoA in the cytosol. Formyl-CoA Transferase (EC 2.8.3.16), encoded by WP_025240098.1.
- H+ + Oxalyl-CoA => CO2 + Formyl-CoA in the cytosol. Oxalyl-CoA decarboxylase (EC 4.1.1.8), no gene assigned.
- Gamma-glutamyl-gamma-butyraldehyde + H2O + NADP+ <=> Gamma-glutamyl-gamma aminobutyric acid + 2 H+ + NADPH in the cytosol. Gamma-glutamyl-gamma aminobutyric acid dehydrogenase (EC 1.2.1.-), encoded by WP_025240547.1.
- Gamma-glutamyl-gamma aminobutyric acid + H2O => 4-Aminobutanoate + L-Glutamate in the cytosol. Gamma-glutamyl-gamma-aminobutyric acid hydrolase (EC 3.5.1.94), encoded by WP_025243667.1.
- ATP + L-Glutamate + Putrescine => ADP + Gamma-glutamyl-putrescine + H+ + Phosphate in the cytosol. Gamma glutamyl putrescine synthase (EC 6.3.1.11), encoded by WP_025243668.1.
- Gamma-glutamyl-putrescine + H2O + O2 => Gamma-glutamyl-gamma-butyraldehyde + Hydrogen peroxide + Ammonium in the cytosol. Gamma glutamyl putrescine oxidase, encoded by WP_025242147.1.